# Microbial metabolism in diverse environments - Acidovorax sp. 1608163 (part 2 of 2)
KEGG pathway acio01120
Organism: Acidovorax sp. 1608163 (Prokaryotes > Bacteria > Betaproteobacteria > Acidovorax)
Genes are placed on KEGG's reference pathway by orthology. The organism may not use every step.
Only part of this genome's gene assignments is listed here.

## Further reactions
* L-Glutamate <=> L-Glutamyl-tRNA(Glu). tRNA(Glu) + L-Glutamate + ATP <=> L-Glutamyl-tRNA(Glu) + Diphosphate + AMP (R05578, EC 6.1.1.17). Catalysed by glutamyl-tRNA synthetase: EAG14_07415.
* L-Glutamyl-tRNA(Glu) <=> (S)-4-Amino-5-oxopentanoate. L-Glutamyl-tRNA(Glu) + NADPH + H+ <=> (S)-4-Amino-5-oxopentanoate + tRNA(Glu) + NADP+ (R04109, EC 1.2.1.70). Catalysed by glutamyl-tRNA reductase: EAG14_17190.
* (S)-4-Amino-5-oxopentanoate <=> 5-Aminolevulinate. 5-Aminolevulinate <=> (S)-4-Amino-5-oxopentanoate (R02272, EC 5.4.3.8). Catalysed by glutamate-1-semialdehyde 2,1-aminomutase: hemL (EAG14_17085).
* 5-Aminolevulinate <=> Porphobilinogen. 2 5-Aminolevulinate <=> Porphobilinogen + 2 H2O (R00036, EC 4.2.1.24). Catalysed by porphobilinogen synthase: hemB (EAG14_20225).
* Porphobilinogen <=> Hydroxymethylbilane. 4 Porphobilinogen + H2O <=> Hydroxymethylbilane + 4 Ammonia (R00084, EC 2.5.1.61). Catalysed by hydroxymethylbilane synthase: EAG14_13325.
* Hydroxymethylbilane <=> Uroporphyrinogen III. Hydroxymethylbilane <=> Uroporphyrinogen III + H2O (R03165, EC 4.2.1.75). Catalysed by uroporphyrinogen-III synthase: EAG14_13330.
* Uroporphyrinogen III <=> Precorrin 2. 2 S-Adenosyl-L-methionine + Uroporphyrinogen III <=> 2 S-Adenosyl-L-homocysteine + Precorrin 2 (R03194, EC 2.1.1.107). Catalysed by uroporphyrin-III C-methyltransferase: cobA (EAG14_12795); uroporphyrin-III C-methyltransferase: EAG14_13335.
* Isocitrate <=> Glyoxylate. Isocitrate <=> Succinate + Glyoxylate (R00479, EC 4.1.3.1). Catalysed by isocitrate/methylisocitrate lyase: aceA.
* 3-Phospho-D-glycerate <=> 3-Phosphonooxypyruvate. 3-Phospho-D-glycerate + NAD+ <=> 3-Phosphonooxypyruvate + NADH + H+ (R01513, EC 1.1.1.95). Catalysed by D-3-phosphoglycerate dehydrogenase / 2-oxoglutarate reductase: EAG14_03530, EAG14_09430, EAG14_12905, EAG14_17145.
* D-Ribose 5-phosphate <=> 5-Phospho-alpha-D-ribose 1-diphosphate. ATP + D-Ribose 5-phosphate <=> AMP + 5-Phospho-alpha-D-ribose 1-diphosphate (R01049, EC 2.7.6.1). Catalysed by ribose-phosphate pyrophosphokinase: EAG14_15555.
* L-Serine <=> O-Acetyl-L-serine. L-Serine + Acetyl-CoA <=> O-Acetyl-L-serine + CoA (R00586, EC 2.3.1.30). Catalysed by serine O-acetyltransferase: EAG14_04180, cysE (EAG14_12935).
* Hydrogen sulfide + O-Acetyl-L-serine <=> Acetate + L-Cysteine. O-Acetyl-L-serine + Hydrogen sulfide <=> L-Cysteine + Acetate (R00897, EC 2.5.1.47). Catalysed by cysteine synthase: EAG14_05060, cysK (EAG14_18330).
* L-Serine <=> 5,10-Methylenetetrahydromethanopterin. L-Serine + 5,6,7,8-Tetrahydromethanopterin <=> 5,10-Methylenetetrahydromethanopterin + Glycine + H2O (R09099, EC 2.1.2.1). Catalysed by glycine hydroxymethyltransferase: EAG14_06025.
* 2-Phospho-D-glycerate <=> 3-Phospho-D-glycerate (R01518, EC 5.4.2.11). Catalysed by 2,3-bisphosphoglycerate-dependent phosphoglycerate mutase: EAG14_15950; 2,3-bisphosphoglycerate-dependent phosphoglycerate mutase: EAG14_15635, EAG14_19075.
* alpha-D-Glucose 6-phosphate <=> beta-D-Fructose 6-phosphate (R02740, EC 5.3.1.9). Catalysed by glucose-6-phosphate isomerase: EAG14_17860.
* 4-Maleylacetoacetate <=> 4-Fumarylacetoacetate (R03181, EC 5.2.1.2). Catalysed by maleylacetoacetate isomerase: maiA (EAG14_09935).
* 3-Fumarylpyruvate <=> Fumarate + Pyruvate. 3-Fumarylpyruvate + H2O <=> Fumarate + Pyruvate (R01085, EC 3.7.1.20). Catalysed by fumarylpyruvate hydrolase: EAG14_09925.
* 4-Hydroxybenzoate <=> Phenol. 4-Hydroxybenzoate <=> Phenol + CO2 (R01238, EC 4.1.1.61). Catalysed by flavin prenyltransferase: EAG14_00590.
* 3,4-Dihydroxybenzoate <=> 4-Carboxy-2-hydroxymuconate semialdehyde. 3,4-Dihydroxybenzoate + Oxygen <=> 4-Carboxy-2-hydroxymuconate semialdehyde (R01632, EC 1.13.11.8). Catalysed by protocatechuate 4,5-dioxygenase, alpha chain: EAG14_01095, ligA (EAG14_01255); protocatechuate 4,5-dioxygenase, beta chain: EAG14_01090, EAG14_01260.
* Formate <=> CO2. Formate + NAD+ <=> H+ + CO2 + NADH (R00519, EC 1.17.1.9). Catalysed by formate dehydrogenase major subunit: EAG14_14550; formate dehydrogenase iron-sulfur subunit: EAG14_14545; formate dehydrogenase subunit gamma: EAG14_14535.
* 4-Hydroxybenzoate <=> 3,4-Dihydroxybenzoate. 4-Hydroxybenzoate + Oxygen + NADPH + H+ <=> 3,4-Dihydroxybenzoate + NADP+ + H2O (R01298, EC 1.14.13.2). Catalysed by p-hydroxybenzoate 3-monooxygenase: pobA (EAG14_17100).
* 3-Hydroxybenzaldehyde <=> 3-Hydroxybenzoate. 3-Hydroxybenzaldehyde + NAD+ + H2O <=> 3-Hydroxybenzoate + NADH + H+ (R07667, EC 1.2.1.28). Catalysed by benzaldehyde dehydrogenase (NAD): EAG14_12670.
* 4-Hydroxybenzaldehyde <=> 4-Hydroxybenzoate. 4-Hydroxybenzaldehyde + NAD+ + H2O <=> 4-Hydroxybenzoate + NADH + H+ (R01293, EC 1.2.1.28). Catalysed by benzaldehyde dehydrogenase (NAD): EAG14_12670.
* D-Gluconic acid <=> 6-Phospho-D-gluconate. ATP + D-Gluconic acid <=> ADP + 6-Phospho-D-gluconate (R01737, EC 2.7.1.12). Catalysed by gluconokinase: EAG14_12730.
* D-Gluconic acid <=> 2-Keto-D-gluconic acid. D-Gluconic acid + NADP+ <=> 2-Keto-D-gluconic acid + NADPH + H+ (R01739, EC 1.1.1.215). Catalysed by glyoxylate/hydroxypyruvate/2-ketogluconate reductase: EAG14_08305.
* L-Aspartate 4-semialdehyde <=> (2S,4S)-4-Hydroxy-2,3,4,5-tetrahydrodipicolinate. L-Aspartate 4-semialdehyde + Pyruvate <=> (2S,4S)-4-Hydroxy-2,3,4,5-tetrahydrodipicolinate + H2O (R10147, EC 4.3.3.7). Catalysed by 4-hydroxy-tetrahydrodipicolinate synthase: EAG14_05290.
* 2-Hydroxy-5-carboxymethylmuconate semialdehyde <=> 5-Carboxymethyl-2-hydroxymuconate. 2-Hydroxy-5-carboxymethylmuconate semialdehyde + NADP+ + H2O <=> 5-Carboxymethyl-2-hydroxymuconate + NADPH + H+ (R04419, EC 1.1.1.312). Catalysed by 2-hydroxy-4-carboxymuconate semialdehyde hemiacetal dehydrogenase: EAG14_01265.
* 3-Hydroxypimeloyl-CoA <=> 3-Oxopimeloyl-CoA. 3-Hydroxypimeloyl-CoA + NAD+ <=> 3-Oxopimeloyl-CoA + NADH + H+ (R05305, EC 1.1.1.35). Catalysed by 3-hydroxyacyl-CoA dehydrogenase: EAG14_11695, EAG14_18385, EAG14_18550.
* 3-Oxopimeloyl-CoA <=> Glutaryl-CoA. 3-Oxopimeloyl-CoA + CoA <=> Glutaryl-CoA + Acetyl-CoA (R05586, EC 2.3.1.16). Catalysed by acetyl-CoA acyltransferase: EAG14_18540.
* Xanthine <=> Urate. Xanthine + NAD+ + H2O <=> Urate + NADH + H+ (R02103, EC 1.17.1.4). Catalysed by xanthine dehydrogenase small subunit: xdhA (EAG14_13865); xanthine dehydrogenase large subunit: xdhB (EAG14_13870).
* 5-Hydroxyisourate <=> 5-Hydroxy-2-oxo-4-ureido-2,5-dihydro-1H-imidazole-5-carboxylate. 5-Hydroxyisourate + H2O <=> 5-Hydroxy-2-oxo-4-ureido-2,5-dihydro-1H-imidazole-5-carboxylate (R06601, EC 3.5.2.17). Catalysed by 5-hydroxyisourate hydrolase: uraH (EAG14_13915).
* (S)-Allantoin <=> Allantoate. (S)-Allantoin + H2O <=> Allantoate (R02425, EC 3.5.2.5). Catalysed by allantoinase: puuE (EAG14_13985).
* Urea <=> HCO3- + Ammonia. Urea + 2 H2O <=> HCO3- + 2 Ammonia (R13420, EC 3.5.1.5). Catalysed by urease subunit alpha: ureC (EAG14_14310); urease subunit beta: EAG14_14305; urease subunit gamma: EAG14_14295.
* Ammonia <=> L-Glutamine. ATP + L-Glutamate + Ammonia <=> ADP + Orthophosphate + L-Glutamine (R00253, EC 6.3.1.2). Catalysed by glutamine synthetase: glnA (EAG14_05815).
* (S)-Allantoin <=> (R)(-)-Allantoin (R03925, EC 5.1.99.3). Catalysed by allantoin racemase: EAG14_08380.
* Urate <=> 5-Hydroxyisourate. Urate + NADH + H+ + Oxygen <=> 5-Hydroxyisourate + NAD+ + H2O (R09514, EC 1.14.13.113). Catalysed by FAD-dependent urate hydroxylase: EAG14_10870.
* Acrylic acid <=> Acrylamide. Acrylic acid + Ammonia <=> Acrylamide + H2O (R05551, EC 3.5.1.4). Catalysed by amidase: EAG14_10895, EAG14_22280.
* Sulfite <=> Sulfate. Sulfite + Oxygen + H2O <=> Sulfate + Hydrogen peroxide (R00533, EC 1.8.3.1). Catalysed by sulfite oxidase: EAG14_02245.
* 3-Oxoadipate <=> 3-Oxoadipyl-CoA. Succinyl-CoA + 3-Oxoadipate <=> Succinate + 3-Oxoadipyl-CoA (R02990, EC 2.8.3.6). Catalysed by 3-oxoadipate CoA-transferase, alpha subunit: EAG14_04695; 3-oxoadipate CoA-transferase, beta subunit: EAG14_04700.
* Thiosulfate <=> Sulfite. Thiosulfate + Cyanide ion <=> Sulfite + Thiocyanate (R01931, EC 2.8.1.1). Catalysed by thiosulfate/3-mercaptopyruvate sulfurtransferase: EAG14_13285.
* Parapyruvate <=> Pyruvate. Parapyruvate <=> 2 Pyruvate (R00008, EC 4.1.3.17). Catalysed by 4-hydroxy-4-methyl-2-oxoglutarate aldolase: ligK (EAG14_01235), EAG14_03525.
* D-Glucose 1-phosphate <=> UDP-glucose. UTP + D-Glucose 1-phosphate <=> Diphosphate + UDP-glucose (R00289, EC 2.7.7.9). Catalysed by UTP--glucose-1-phosphate uridylyltransferase: galU (EAG14_06700).
* UDP-glucose <=> UDP-glucuronate. UDP-glucose + H2O + 2 NAD+ <=> UDP-glucuronate + 2 NADH + 2 H+ (R00286, EC 1.1.1.22). Catalysed by UDPglucose 6-dehydrogenase: EAG14_16555.
* 4-Carboxy-4-hydroxy-2-oxoadipate <=> Pyruvate + Oxaloacetate. 4-Carboxy-4-hydroxy-2-oxoadipate <=> Oxaloacetate + Pyruvate (R00350, EC 4.1.3.17). Catalysed by 4-hydroxy-4-methyl-2-oxoglutarate aldolase: ligK, EAG14_03525.
* O-Phospho-L-serine <=> L-Serine. O-Phospho-L-serine + H2O <=> L-Serine + Orthophosphate (R00582, EC 3.1.3.3). Catalysed by phosphoserine phosphatase: serB (EAG14_08460).
* (R)-Lactate <=> Pyruvate. (R)-Lactate + NAD+ <=> Pyruvate + NADH + H+ (R00704, EC 1.1.1.28). Catalysed by D-lactate dehydrogenase (quinone): EAG14_18490.
* Ethanol <=> Acetaldehyde. Ethanol + NAD+ <=> Acetaldehyde + NADH + H+ (R00754, EC 1.1.1.1). Catalysed by alcohol dehydrogenase: EAG14_00430.
* D-Fructose 1-phosphate <=> Glycerone phosphate. D-Fructose 1-phosphate <=> Glycerone phosphate + D-Glyceraldehyde (R02568, EC 4.1.2.13). Catalysed by fructose-bisphosphate aldolase, class II: EAG14_01340.
* alpha-D-Glucose <=> beta-D-Glucose (R01602, EC 5.1.3.3). Catalysed by aldose 1-epimerase: EAG14_03850, EAG14_04480.
* D-Glucono-1,5-lactone <=> D-Gluconic acid. D-Glucono-1,5-lactone + H2O <=> D-Gluconic acid (R01519, EC 3.1.1.17). Catalysed by gluconolactonase: EAG14_03555, EAG14_03900.
* beta-D-Glucose <=> beta-D-Glucose 6-phosphate. ATP + beta-D-Glucose <=> ADP + beta-D-Glucose 6-phosphate (R01600, EC 2.7.1.2). Catalysed by glucokinase: glk (EAG14_17875).
* alpha-D-Glucose <=> alpha-D-Glucose 6-phosphate. ATP + alpha-D-Glucose <=> ADP + alpha-D-Glucose 6-phosphate (R01786, EC 2.7.1.2). Catalysed by glucokinase: glk.
* Butanoyl-CoA <=> Crotonoyl-CoA. Butanoyl-CoA + FAD <=> FADH2 + Crotonoyl-CoA (R01175, EC 1.3.8.1). Catalysed by butyryl-CoA dehydrogenase: EAG14_03050.
* Pyridoxine <=> Pyridoxal. Pyridoxine + NADP+ <=> Pyridoxal + NADPH + H+ (R01708, EC 1.1.1.65). Catalysed by pyridoxine 4-dehydrogenase: EAG14_00795.
* Pyridoxamine <=> Pyridoxal. Pyridoxamine + H2O + Oxygen <=> Pyridoxal + Ammonia + Hydrogen peroxide (R01710, EC 1.4.3.5). Catalysed by pyridoxamine 5'-phosphate oxidase: pdxH (EAG14_09800).
* Pyridoxine <=> Pyridoxal. Pyridoxine + Oxygen <=> Pyridoxal + Hydrogen peroxide (R01711, EC 1.4.3.5). Catalysed by pyridoxamine 5'-phosphate oxidase: pdxH.
* L-Homoserine <=> O-Phospho-L-homoserine. ATP + L-Homoserine <=> ADP + O-Phospho-L-homoserine (R01771, EC 2.7.1.39). Catalysed by homoserine kinase type II: EAG14_15865.
* O-Phospho-L-homoserine <=> L-Threonine. O-Phospho-L-homoserine + H2O <=> L-Threonine + Orthophosphate (R01466, EC 4.2.3.1). Catalysed by threonine synthase: EAG14_16365.
* L-Threonine <=> Glycine. L-Threonine <=> Glycine + Acetaldehyde (R00751, EC 4.1.2.48). Catalysed by threonine aldolase: EAG14_19740.
* L-Homoserine <=> L-Aspartate 4-semialdehyde. L-Homoserine + NAD+ <=> L-Aspartate 4-semialdehyde + NADH + H+ (R01773, EC 1.1.1.3). Catalysed by homoserine dehydrogenase: EAG14_16370, EAG14_22070.
* L-Homoserine <=> L-Aspartate 4-semialdehyde. L-Homoserine + NADP+ <=> L-Aspartate 4-semialdehyde + NADPH + H+ (R01775, EC 1.1.1.3). Catalysed by homoserine dehydrogenase: EAG14_16370, EAG14_22070.
* L-Homoserine <=> O-Succinyl-L-homoserine. Succinyl-CoA + L-Homoserine <=> CoA + O-Succinyl-L-homoserine (R01777, EC 2.3.1.46). Catalysed by homoserine O-acetyltransferase/O-succinyltransferase: EAG14_00640, EAG14_14115.
* (S)-Lactate <=> Pyruvate. (S)-Lactate + NAD+ <=> Pyruvate + NADH + H+ (R00703, EC 1.1.1.27). Catalysed by L-lactate dehydrogenase: EAG14_20485.
* 2,4-Diketo-3-deoxy-L-fuconate <=> (S)-Lactate. 2,4-Diketo-3-deoxy-L-fuconate + H2O <=> (S)-Lactate + Pyruvate (R10691, EC 3.7.1.26). Catalysed by 2,4-didehydro-3-deoxy-L-rhamnonate hydrolase: EAG14_13455.
* epsilon-Caprolactone <=> 6-Hydroxyhexanoic acid. epsilon-Caprolactone + H2O <=> 6-Hydroxyhexanoic acid (R03751, EC 3.1.1.17). Catalysed by gluconolactonase: EAG14_03555, EAG14_03900.
* N-Succinyl-LL-2,6-diaminoheptanedioate <=> LL-2,6-Diaminoheptanedioate. N-Succinyl-LL-2,6-diaminoheptanedioate + H2O <=> Succinate + LL-2,6-Diaminoheptanedioate (R02734, EC 3.5.1.18). Catalysed by succinyl-diaminopimelate desuccinylase: EAG14_09975.
* LL-2,6-Diaminoheptanedioate <=> meso-2,6-Diaminoheptanedioate (R02735, EC 5.1.1.7). Catalysed by diaminopimelate epimerase: EAG14_18240.
* meso-2,6-Diaminoheptanedioate <=> L-Lysine. meso-2,6-Diaminoheptanedioate <=> L-Lysine + CO2 (R00451, EC 4.1.1.20). Catalysed by diaminopimelate decarboxylase: EAG14_15975.
* Vanillate <=> 3,4-Dihydroxybenzoate. Vanillate + Oxygen + NADH + H+ <=> 3,4-Dihydroxybenzoate + NAD+ + H2O + Formaldehyde (R05274, EC 1.14.13.82). Catalysed by vanillate monooxygenase: EAG14_01170.
* 2-Carboxy-2,5-dihydro-5-oxofuran-2-acetate <=> 2-Oxo-2,3-dihydrofuran-5-acetate. 2-Carboxy-2,5-dihydro-5-oxofuran-2-acetate <=> 2-Oxo-2,3-dihydrofuran-5-acetate + CO2 (R03470, EC 4.1.1.44). Catalysed by 4-carboxymuconolactone decarboxylase: EAG14_08470, EAG14_11365, EAG14_12455.
* 3-Hydroxy-3-(4-methylpent-3-en-1-yl)glutaryl-CoA <=> 7-Methyl-3-oxo-6-octenoyl-CoA. 3-Hydroxy-3-(4-methylpent-3-en-1-yl)glutaryl-CoA <=> 7-Methyl-3-oxo-6-octenoyl-CoA + Acetate (R08090, EC 4.1.3.4). Catalysed by hydroxymethylglutaryl-CoA lyase: EAG14_05560, EAG14_06475, EAG14_19520.
* 7-Methyl-3-oxo-6-octenoyl-CoA <=> 5-Methylhex-4-enoyl-CoA + Acetyl-CoA. 7-Methyl-3-oxo-6-octenoyl-CoA + CoA <=> 5-Methylhex-4-enoyl-CoA + Acetyl-CoA (R08091, EC 2.3.1.16). Catalysed by acetyl-CoA acyltransferase: EAG14_18540.
* (2E)-5-Methylhexa-2,4-dienoyl-CoA <=> 3-Hydroxy-5-methylhex-4-enoyl-CoA. (2E)-5-Methylhexa-2,4-dienoyl-CoA + H2O <=> 3-Hydroxy-5-methylhex-4-enoyl-CoA (R08093, EC 4.2.1.17). Catalysed by enoyl-CoA hydratase: EAG14_15775.
* 5-Methyl-3-oxo-4-hexenoyl-CoA <=> 3-Methylcrotonyl-CoA. 5-Methyl-3-oxo-4-hexenoyl-CoA + CoA <=> 3-Methylcrotonyl-CoA + Acetyl-CoA (R08095, EC 2.3.1.16). Catalysed by acetyl-CoA acyltransferase: EAG14_18540.
* O-Phospho-L-serine <=> 3-Phosphonooxypyruvate. O-Phospho-L-serine + 2-Oxoglutarate <=> 3-Phosphonooxypyruvate + L-Glutamate (R04173, EC 2.6.1.52). Catalysed by phosphoserine aminotransferase: serC (EAG14_08180).
* 2,3,4,5-Tetrahydrodipicolinate <=> (2S,4S)-4-Hydroxy-2,3,4,5-tetrahydrodipicolinate. 2,3,4,5-Tetrahydrodipicolinate + NAD+ + H2O <=> (2S,4S)-4-Hydroxy-2,3,4,5-tetrahydrodipicolinate + NADH + H+ (R04198, EC 1.17.1.8). Catalysed by 4-hydroxy-tetrahydrodipicolinate reductase: EAG14_01490.
* 2,3,4,5-Tetrahydrodipicolinate <=> (2S,4S)-4-Hydroxy-2,3,4,5-tetrahydrodipicolinate. 2,3,4,5-Tetrahydrodipicolinate + NADP+ + H2O <=> (2S,4S)-4-Hydroxy-2,3,4,5-tetrahydrodipicolinate + NADPH + H+ (R04199, EC 1.17.1.8). Catalysed by 4-hydroxy-tetrahydrodipicolinate reductase: EAG14_01490.
* Protoanemonin <=> cis-Acetylacrylate. Protoanemonin + H2O <=> cis-Acetylacrylate (R05510, EC 3.1.1.45). Catalysed by carboxymethylenebutenolidase: EAG14_15810, EAG14_20255.
* 2-Hydroxy-2-hydropyrone-4,6-dicarboxylate <=> 2-Pyrone-4,6-dicarboxylate. 2-Hydroxy-2-hydropyrone-4,6-dicarboxylate + NAD+ <=> 2-Pyrone-4,6-dicarboxylate + NADH + H+ (R04278, EC 1.1.1.312). Catalysed by 2-hydroxy-4-carboxymuconate semialdehyde hemiacetal dehydrogenase: EAG14_01265.
* 2-Pyrone-4,6-dicarboxylate <=> (1E)-4-Oxobut-1-ene-1,2,4-tricarboxylate. 2-Pyrone-4,6-dicarboxylate + H2O <=> (1E)-4-Oxobut-1-ene-1,2,4-tricarboxylate (R04277, EC 3.1.1.57). Catalysed by 2-pyrone-4,6-dicarboxylate lactonase: EAG14_01250.
* 2-Hydroxy-2-hydropyrone-4,6-dicarboxylate <=> 2-Pyrone-4,6-dicarboxylate. 2-Hydroxy-2-hydropyrone-4,6-dicarboxylate + NADP+ <=> 2-Pyrone-4,6-dicarboxylate + NADPH + H+ (R04279, EC 1.1.1.312). Catalysed by 2-hydroxy-4-carboxymuconate semialdehyde hemiacetal dehydrogenase: EAG14_01265.
* 2,3,4,5-Tetrahydrodipicolinate <=> N-Succinyl-2-L-amino-6-oxoheptanedioate. Succinyl-CoA + 2,3,4,5-Tetrahydrodipicolinate + H2O <=> CoA + N-Succinyl-2-L-amino-6-oxoheptanedioate (R04365, EC 2.3.1.117). Catalysed by 2,3,4,5-tetrahydropyridine-2,6-dicarboxylate N-succinyltransferase: dapD (EAG14_09985).
* N-Succinyl-LL-2,6-diaminoheptanedioate <=> N-Succinyl-2-L-amino-6-oxoheptanedioate. N-Succinyl-LL-2,6-diaminoheptanedioate + 2-Oxoglutarate <=> N-Succinyl-2-L-amino-6-oxoheptanedioate + L-Glutamate (R04475, EC 2.6.1.17). Catalysed by acetylornithine/N-succinyldiaminopimelate aminotransferase: EAG14_13575; N-succinyldiaminopimelate aminotransferase: EAG14_09990.
* 4-Carboxy-4-hydroxy-2-oxoadipate <=> (1E,3E)-4-Hydroxybuta-1,3-diene-1,2,4-tricarboxylate. 4-Carboxy-4-hydroxy-2-oxoadipate <=> (1E)-4-Oxobut-1-ene-1,2,4-tricarboxylate + H2O (R04478, EC 4.2.1.83). Catalysed by 4-oxalmesaconate hydratase: EAG14_01230.
* cis-4-Carboxymethylenebut-2-en-4-olide <=> 2-Maleylacetate. cis-4-Carboxymethylenebut-2-en-4-olide + H2O <=> 2-Maleylacetate (R03893, EC 3.1.1.45). Catalysed by carboxymethylenebutenolidase: EAG14_15810, EAG14_20255.
* 1,2-Dichloroethane <=> 2-Chloroethanol. 1,2-Dichloroethane + H2O <=> 2-Chloroethanol + Hydrochloric acid (R05284, EC 3.8.1.5). Catalysed by haloalkane dehalogenase: tadA (EAG14_08755).
* Chloroacetaldehyde <=> Chloroacetic acid. Chloroacetaldehyde + NAD+ + H2O <=> Chloroacetic acid + NADH + H+ (R05286, EC 1.2.1.3). Catalysed by aldehyde dehydrogenase (NAD+): EAG14_08570, EAG14_12380.
* Chloroacetic acid <=> Glycolate. Chloroacetic acid + H2O <=> Glycolate + Hydrochloric acid (R05287, EC 3.8.1.2, 3.8.1.3). Catalysed by 2-haloacid dehalogenase: EAG14_12375, EAG14_14150; haloacetate dehalogenase: EAG14_06800.
* trans-1,3-Dichloropropene <=> trans-3-Chloro-2-propene-1-ol. trans-1,3-Dichloropropene + H2O <=> trans-3-Chloro-2-propene-1-ol + Hydrochloric acid (R05367, EC 3.8.1.5). Catalysed by haloalkane dehalogenase: tadA.
* trans-3-Chloro-2-propene-1-ol <=> trans-3-Chloroallyl aldehyde. trans-3-Chloro-2-propene-1-ol + NAD+ <=> trans-3-Chloroallyl aldehyde + NADH + H+ (R05233, EC 1.1.1.1). Catalysed by alcohol dehydrogenase: EAG14_00430.
* trans-3-Chloroallyl aldehyde <=> trans-3-Chloroacrylic acid. trans-3-Chloroallyl aldehyde + H2O <=> trans-3-Chloroacrylic acid + 2 H+ (R05237, EC 1.2.1.3). Catalysed by aldehyde dehydrogenase (NAD+): EAG14_08570, EAG14_12380.
* cis-1,3-Dichloropropene <=> cis-3-Chloro-2-propene-1-ol. cis-1,3-Dichloropropene + H2O <=> cis-3-Chloro-2-propene-1-ol + Hydrochloric acid (R05368, EC 3.8.1.5). Catalysed by haloalkane dehalogenase: tadA.
* cis-3-Chloro-2-propene-1-ol <=> cis-3-Chloroallyl aldehyde. cis-3-Chloro-2-propene-1-ol + NAD+ <=> cis-3-Chloroallyl aldehyde + NADH + H+ (R05234, EC 1.1.1.1). Catalysed by alcohol dehydrogenase: EAG14_00430.
* cis-3-Chloroallyl aldehyde <=> cis-3-Chloroacrylic acid. cis-3-Chloroallyl aldehyde + H2O <=> cis-3-Chloroacrylic acid + 2 H+ (R05238, EC 1.2.1.3). Catalysed by aldehyde dehydrogenase (NAD+): EAG14_08570, EAG14_12380.
* 1,3,4,6-Tetrachloro-1,4-cyclohexadiene <=> 2,4,5-Trichloro-2,5-cyclohexadiene-1-ol. 1,3,4,6-Tetrachloro-1,4-cyclohexadiene + H2O <=> 2,4,5-Trichloro-2,5-cyclohexadiene-1-ol + Hydrochloric acid (R05369, EC 3.8.1.5). Catalysed by haloalkane dehalogenase: tadA.
* 2,4,5-Trichloro-2,5-cyclohexadiene-1-ol <=> 2,5-Dichloro-2,5-cyclohexadiene-1,4-diol. 2,4,5-Trichloro-2,5-cyclohexadiene-1-ol + H2O <=> 2,5-Dichloro-2,5-cyclohexadiene-1,4-diol + Hydrochloric acid (R05370, EC 3.8.1.5). Catalysed by haloalkane dehalogenase: tadA.
* Benzoylacetyl-CoA <=> Benzoyl-CoA. Benzoylacetyl-CoA + CoA <=> Benzoyl-CoA + Acetyl-CoA (R05506, EC 2.3.1.16). Catalysed by acetyl-CoA acyltransferase: EAG14_18540.
* cis-2-Chloro-4-carboxymethylenebut-2-en-1,4-olide <=> 2-Chloromaleylacetate. cis-2-Chloro-4-carboxymethylenebut-2-en-1,4-olide + H2O <=> 2-Chloromaleylacetate (R05511, EC 3.1.1.45). Catalysed by carboxymethylenebutenolidase: EAG14_15810, EAG14_20255.
* trans-4-Carboxymethylenebut-2-en-4-olide <=> 2-Maleylacetate. trans-4-Carboxymethylenebut-2-en-4-olide + H2O <=> 2-Maleylacetate (R06838, EC 3.1.1.45). Catalysed by carboxymethylenebutenolidase: EAG14_15810, EAG14_20255.
* Ferulate <=> Feruloyl-CoA. Ferulate + CoA + ATP <=> Feruloyl-CoA + Products of ATP breakdown (R05744, EC 6.2.1.34). Catalysed by trans-feruloyl-CoA synthase: EAG14_20810.
* 2,5-Dichloro-carboxymethylenebut-2-en-4-olide <=> 2,5-Dichloro-4-oxohex-2-enedioate. 2,5-Dichloro-carboxymethylenebut-2-en-4-olide + H2O <=> 2,5-Dichloro-4-oxohex-2-enedioate (R06835, EC 3.1.1.45). Catalysed by carboxymethylenebutenolidase: EAG14_15810, EAG14_20255.
* 1-Hydroxymethylnaphthalene <=> 1-Naphthaldehyde. 1-Hydroxymethylnaphthalene + NAD+ <=> 1-Naphthaldehyde + NADH + H+ (R06917, EC 1.1.1.1). Catalysed by alcohol dehydrogenase: EAG14_00430.
* (2-Naphthyl)methanol <=> 2-Naphthaldehyde. (2-Naphthyl)methanol + NAD+ <=> 2-Naphthaldehyde + NADH + H+ (R06927, EC 1.1.1.1). Catalysed by alcohol dehydrogenase: EAG14_00430.
* 2-Phenylacetamide <=> Phenylacetic acid. 2-Phenylacetamide + H2O <=> Phenylacetic acid + Ammonia (R02540, EC 3.5.1.4). Catalysed by amidase: EAG14_10895, EAG14_22280.
* beta-1,2,3,4,5,6-Hexachlorocyclohexane <=> beta-2,3,4,5,6-Pentachlorocyclohexanol. beta-1,2,3,4,5,6-Hexachlorocyclohexane + H2O <=> beta-2,3,4,5,6-Pentachlorocyclohexanol + Hydrochloric acid (R07669, EC 3.8.1.5). Catalysed by haloalkane dehalogenase: tadA.
* beta-2,3,4,5,6-Pentachlorocyclohexanol <=> beta-2,3,5,6-Tetrachloro-1,4-cyclohexanediol. beta-2,3,4,5,6-Pentachlorocyclohexanol + H2O <=> beta-2,3,5,6-Tetrachloro-1,4-cyclohexanediol + Hydrochloric acid (R07670, EC 3.8.1.5). Catalysed by haloalkane dehalogenase: tadA.
* Benzamide <=> Benzoate. Benzamide + H2O <=> Benzoate + Ammonia (R05590, EC 3.5.1.4). Catalysed by amidase: EAG14_10895, EAG14_22280.
* Trinitrotoluene <=> 4-Hydroxylamino-2,6-dinitrotoluene. Trinitrotoluene + 2 NADPH + 2 H+ <=> 4-Hydroxylamino-2,6-dinitrotoluene + 2 NADP+ + H2O (R08014, EC 1.-.-.-). Catalysed by N-ethylmaleimide reductase: EAG14_14475.
* Trinitrotoluene <=> 4-Hydroxylamino-2,6-dinitrotoluene. Trinitrotoluene + 2 NADH + 2 H+ <=> 4-Hydroxylamino-2,6-dinitrotoluene + 2 NAD+ + H2O (R08017, EC 1.-.-.-). Catalysed by N-ethylmaleimide reductase: EAG14_14475.
* Trinitrotoluene <=> 2-Hydroxylamino-4,6-dinitrotoluene. Trinitrotoluene + 2 NADH + 2 H+ <=> 2-Hydroxylamino-4,6-dinitrotoluene + 2 NAD+ + H2O (R08042, EC 1.-.-.-). Catalysed by N-ethylmaleimide reductase: EAG14_14475.
* 5-Fluoromuconolactone <=> 2-Maleylacetate. 5-Fluoromuconolactone + H2O <=> 2-Maleylacetate + Hydrofluoric acid (R08120, EC 3.1.1.45). Catalysed by carboxymethylenebutenolidase: EAG14_15810, EAG14_20255.
* 4-Fluoromuconolactone <=> 2-Maleylacetate. 4-Fluoromuconolactone + H2O <=> 2-Maleylacetate + Hydrofluoric acid (R08121, EC 3.1.1.45). Catalysed by carboxymethylenebutenolidase: EAG14_15810, EAG14_20255.
* 2-Dehydro-3-deoxy-L-fuconate <=> 2,4-Diketo-3-deoxy-L-fuconate. 2-Dehydro-3-deoxy-L-fuconate + NAD+ <=> 2,4-Diketo-3-deoxy-L-fuconate + NADH + H+ (R10690, EC 1.1.1.434). Catalysed by 2-dehydro-3-deoxy-L-fuconate 4-dehydrogenase: EAG14_13450.
* 2,3,5-Trichlorodienelactone <=> 2,3,5-Trichloromaleylacetate. 2,3,5-Trichlorodienelactone + H2O <=> 2,3,5-Trichloromaleylacetate (R09136, EC 3.1.1.45). Catalysed by carboxymethylenebutenolidase: EAG14_15810, EAG14_20255.
* 3-Chloro-2-methyldienelactone <=> 3-Chloro-2-methylmaleylacetate. 3-Chloro-2-methyldienelactone + H2O <=> 3-Chloro-2-methylmaleylacetate (R09220, EC 3.1.1.45). Catalysed by carboxymethylenebutenolidase: EAG14_15810, EAG14_20255.
* 2-Chloro-5-methyl-cis-dienelactone <=> 2-Chloro-5-methylmaleylacetate. 2-Chloro-5-methyl-cis-dienelactone + H2O <=> 2-Chloro-5-methylmaleylacetate (R09222, EC 3.1.1.45). Catalysed by carboxymethylenebutenolidase: EAG14_15810, EAG14_20255.
* 3-O-Methylgallate <=> 2-Pyrone-4,6-dicarboxylate. 3-O-Methylgallate + Oxygen <=> 2-Pyrone-4,6-dicarboxylate + Methanol (R04280, EC 1.13.11.8). Catalysed by protocatechuate 4,5-dioxygenase, alpha chain: EAG14_01095, ligA; protocatechuate 4,5-dioxygenase, beta chain: EAG14_01090, EAG14_01260.
* Gallate <=> (1E)-4-Oxobut-1-ene-1,2,4-tricarboxylate. Gallate + Oxygen <=> (1E)-4-Oxobut-1-ene-1,2,4-tricarboxylate (R09565, EC 1.13.11.8). Catalysed by protocatechuate 4,5-dioxygenase, alpha chain: EAG14_01095, ligA; protocatechuate 4,5-dioxygenase, beta chain: EAG14_01090, EAG14_01260.
* 3-O-Methylgallate <=> 4-Carboxy-2-hydroxy-6-methoxy-6-oxohexa-2,4-dienoate. 3-O-Methylgallate + Oxygen <=> 4-Carboxy-2-hydroxy-6-methoxy-6-oxohexa-2,4-dienoate (R09272, EC 1.13.11.8). Catalysed by protocatechuate 4,5-dioxygenase, alpha chain: EAG14_01095, ligA; protocatechuate 4,5-dioxygenase, beta chain: EAG14_01090, EAG14_01260.
* Methanesulfonic acid <=> Sulfite. Methanesulfonic acid + Reduced FMN + Oxygen <=> FMN + Sulfite + H2O + Formaldehyde (R10206, EC 1.14.14.34, 1.14.14.5). Catalysed by FMN reductase: ssuE (EAG14_09735); alkanesulfonate monooxygenase: ssuD (EAG14_01810), EAG14_04065, ssuD (EAG14_09745).
* 3,24-Dioxocholest-4-en-26-oyl-CoA <=> 3-Oxochol-4-en-24-oyl-CoA. 3,24-Dioxocholest-4-en-26-oyl-CoA + CoA <=> 3-Oxochol-4-en-24-oyl-CoA + Propanoyl-CoA (R13467, EC 2.3.1.16). Catalysed by acetyl-CoA acyltransferase: EAG14_18540.
* 3,22-Dioxochol-4-en-24-oyl-CoA <=> 3-Oxopregnene-20-carboxyl-CoA. 3,22-Dioxochol-4-en-24-oyl-CoA + CoA <=> 3-Oxopregnene-20-carboxyl-CoA + Acetyl-CoA (R13471, EC 2.3.1.16). Catalysed by acetyl-CoA acyltransferase: EAG14_18540.
* 3-[(3aS,4S,5R,7aS)-5-Hydroxy-7a-methyl-1-oxooctahydro-1H-inden-4-yl]-3-oxopropanoyl-CoA <=> (3aS,4S,5R,7aS)-5-Hydroxy-7a-methyl-1-oxooctahydro-1H-indene-4-carboxyl-CoA + Acetyl-CoA. 3-[(3aS,4S,5R,7aS)-5-Hydroxy-7a-methyl-1-oxooctahydro-1H-inden-4-yl]-3-oxopropanoyl-CoA + CoA <=> (3aS,4S,5R,7aS)-5-Hydroxy-7a-methyl-1-oxooctahydro-1H-indene-4-carboxyl-CoA + Acetyl-CoA (R13479, EC 2.3.1.16). Catalysed by acetyl-CoA acyltransferase: EAG14_18540.
* 9-Carboxy-6-methyl-3,7-dioxononanoyl-CoA <=> 7-Carboxy-4-methyl-5-oxoheptanoyl-CoA. 9-Carboxy-6-methyl-3,7-dioxononanoyl-CoA + CoA <=> 7-Carboxy-4-methyl-5-oxoheptanoyl-CoA + Acetyl-CoA (R13483, EC 2.3.1.16). Catalysed by acetyl-CoA acyltransferase: EAG14_18540.

## Other genes on the map
* EAG14_10795: CoA transferase [K01796; EC 5.1.99.4]
* EAG14_03300: RbsD or FucU transport [K02431; EC 5.1.3.29]
* fdx (EAG14_10740): ferredoxin, 2Fe-2S [K04755]

## Modules complete in this genome
* Pentose phosphate pathway, non-oxidative phase, fructose-6P => ribose-5P (M00007)
* Assimilatory sulfate reduction, sulfate => H2S (M00176)
* Assimilatory nitrate reduction, nitrate => ammonia (M00531)
* CAM (Crassulacean acid metabolism), dark (M00168)

## Related pathways
* Glycolysis / Gluconeogenesis; Citrate cycle (TCA cycle); Pentose phosphate pathway; Fructose and mannose metabolism; Ascorbate and aldarate metabolism; Purine metabolism; Glycine, serine and threonine metabolism; Lysine biosynthesis; Lysine degradation; Tyrosine metabolism; Phenylalanine metabolism; Chlorocyclohexane and chlorobenzene degradation; Benzoate degradation; Fluorobenzoate degradation; Inositol phosphate metabolism; Pyruvate metabolism; Dioxin degradation; Xylene degradation; Toluene degradation; Chloroalkane and chloroalkene degradation; Naphthalene degradation; Aminobenzoate degradation; Glyoxylate and dicarboxylate metabolism; Nitrotoluene degradation; Styrene degradation; Methane metabolism; Carbon fixation by Calvin cycle; Other carbon fixation pathways; Vitamin B6 metabolism; Nicotinate and nicotinamide metabolism; Pinene, camphor and geraniol degradation; Nitrogen metabolism; Sulfur metabolism; Caprolactam degradation
